Pathway: Metabolic pathways - Bartonella henselae BM1374165 (part 2 of 4)
KEGG pathway bhs01100
Organism: Bartonella henselae BM1374165 (Prokaryotes > Bacteria > Alphaproteobacteria > Bartonella)
Derived from the reference map by orthology, which does not show that the pathway is active here.

Pyrimidine ribonucleotide biosynthesis, UMP => UDP/UTP,CDP/CTP (module M00052, complete in this genome)
(2) UDP <=> UTP. ATP + UDP <=> ADP + UTP (R00156, EC 2.7.4.6). Catalysed by nucleoside-diphosphate kinase: ndk.
(3) UTP <=> CTP. ATP + UTP + Ammonia <=> ADP + Orthophosphate + CTP (R00571, EC 6.3.4.2). Catalysed by CTP synthase: pyrG (BM1374165_00555). Alternatively: ATP + UTP + L-Glutamine + H2O <=> ADP + Orthophosphate + CTP + L-Glutamate (R00573, EC 6.3.4.2). Catalysed by CTP synthase: pyrG.
(4) CTP <=> CDP. ATP + CDP <=> ADP + CTP (R00570, EC 2.7.4.6). Catalysed by nucleoside-diphosphate kinase: ndk.

Pentose phosphate pathway, non-oxidative phase, fructose-6P => ribose-5P (module M00007, complete in this genome)
(1) D-Fructose 6-phosphate + D-Glyceraldehyde 3-phosphate <=> D-Erythrose 4-phosphate + D-Xylulose 5-phosphate (R01067, EC 2.2.1.1). Catalysed by transketolase: tktA (BM1374165_01557).
(2) D-Erythrose 4-phosphate + D-Fructose 6-phosphate <=> Sedoheptulose 7-phosphate + D-Glyceraldehyde 3-phosphate. Sedoheptulose 7-phosphate + D-Glyceraldehyde 3-phosphate <=> D-Erythrose 4-phosphate + D-Fructose 6-phosphate (R08575, EC 2.2.1.2). Catalysed by transaldolase: talC (BM1374165_01594).
(3) Sedoheptulose 7-phosphate + D-Glyceraldehyde 3-phosphate <=> D-Ribose 5-phosphate + D-Xylulose 5-phosphate (R01641, EC 2.2.1.1). Catalysed by transketolase: tktA.
(4) D-Xylulose 5-phosphate <=> D-Ribulose 5-phosphate. D-Ribulose 5-phosphate <=> D-Xylulose 5-phosphate (R01529, EC 5.1.3.1). Catalysed by ribulose-phosphate 3-epimerase: rpe (BM1374165_01016).
(5) D-Ribulose 5-phosphate <=> D-Ribose 5-phosphate. D-Ribose 5-phosphate <=> D-Ribulose 5-phosphate (R01056, EC 5.3.1.6). Catalysed by ribose 5-phosphate isomerase A: rpiA (BM1374165_00629).

Coenzyme A biosynthesis, pantothenate => CoA (module M00120, complete in this genome)
(1) Pantothenate <=> D-4'-Phosphopantothenate. ATP + Pantothenate <=> ADP + D-4'-Phosphopantothenate (R03018, EC 2.7.1.33). Catalysed by type I pantothenate kinase: coaA (BM1374165_00213).
(2) D-4'-Phosphopantothenate <=> (R)-4'-Phosphopantothenoyl-L-cysteine. CTP + D-4'-Phosphopantothenate + L-Cysteine <=> CMP + Diphosphate + (R)-4'-Phosphopantothenoyl-L-cysteine (R04231, EC 6.3.2.5). Catalysed by phosphopantothenoylcysteine decarboxylase / phosphopantothenate---cysteine ligase: dfp (BM1374165_00040).
(3) (R)-4'-Phosphopantothenoyl-L-cysteine <=> Pantetheine 4'-phosphate. (R)-4'-Phosphopantothenoyl-L-cysteine <=> Pantetheine 4'-phosphate + CO2 (R03269, EC 4.1.1.36). Catalysed by phosphopantothenoylcysteine decarboxylase / phosphopantothenate---cysteine ligase: dfp.
(4) Pantetheine 4'-phosphate <=> Dephospho-CoA. ATP + Pantetheine 4'-phosphate <=> Diphosphate + Dephospho-CoA (R03035, EC 2.7.7.3). Catalysed by pantetheine-phosphate adenylyltransferase: coaD (BM1374165_01058).
(5) Dephospho-CoA <=> CoA. ATP + Dephospho-CoA <=> ADP + CoA (R00130, EC 2.7.1.24). Catalysed by dephospho-CoA kinase: coaE (BM1374165_00004).

Adenine ribonucleotide biosynthesis, IMP => ADP,ATP (module M00049, complete in this genome)
(1) IMP <=> N6-(1,2-Dicarboxyethyl)-AMP. GTP + IMP + L-Aspartate <=> GDP + Orthophosphate + N6-(1,2-Dicarboxyethyl)-AMP (R01135, EC 6.3.4.4). Catalysed by adenylosuccinate synthase: purA (BM1374165_00357).
(2) N6-(1,2-Dicarboxyethyl)-AMP <=> AMP. N6-(1,2-Dicarboxyethyl)-AMP <=> Fumarate + AMP (R01083, EC 4.3.2.2). Catalysed by adenylosuccinate lyase: purB.
(3) AMP <=> ADP. ATP + AMP <=> 2 ADP (R00127, EC 2.7.4.3). Catalysed by adenylate kinase: adk (BM1374165_01076).
(4) ADP <=> ATP. ATP + NDP <=> ADP + Nucleoside triphosphate (R00331, EC 2.7.4.6). Catalysed by nucleoside-diphosphate kinase: ndk.

Entner-Doudoroff pathway, glucose-6P => glyceraldehyde-3P + pyruvate (module M00008, complete in this genome)
(1) beta-D-Glucose 6-phosphate <=> D-Glucono-1,5-lactone 6-phosphate. beta-D-Glucose 6-phosphate + NADP+ <=> D-Glucono-1,5-lactone 6-phosphate + NADPH + H+ (R02736, EC 1.1.1.363, 1.1.1.49). Catalysed by glucose-6-phosphate 1-dehydrogenase: zwf (BM1374165_00369).
(2) D-Glucono-1,5-lactone 6-phosphate <=> 6-Phospho-D-gluconate. D-Glucono-1,5-lactone 6-phosphate + H2O <=> 6-Phospho-D-gluconate (R02035, EC 3.1.1.31). Catalysed by 6-phosphogluconolactonase: pgl (BM1374165_00370).
(3) 6-Phospho-D-gluconate <=> 2-Dehydro-3-deoxy-6-phospho-D-gluconate. 6-Phospho-D-gluconate <=> 2-Dehydro-3-deoxy-6-phospho-D-gluconate + H2O (R02036, EC 4.2.1.12). Catalysed by phosphogluconate dehydratase: edd (BM1374165_00371).
(4) 2-Dehydro-3-deoxy-6-phospho-D-gluconate <=> D-Glyceraldehyde 3-phosphate + Pyruvate (R05605, EC 4.1.2.14). Catalysed by 2-dehydro-3-deoxyphosphogluconate aldolase / (4S)-4-hydroxy-2-oxoglutarate aldolase: eda (BM1374165_01319).

Glycine cleavage system (module M00621, complete in this genome)
(1) Glycine + Lipoylprotein <=> [Protein]-S8-aminomethyldihydrolipoyllysine + CO2 (R03425, EC 1.4.4.2). Catalysed by glycine cleavage system P protein (glycine dehydrogenase): gcvP (BM1374165_01329).
(2) [Protein]-S8-aminomethyldihydrolipoyllysine + Tetrahydrofolate <=> Dihydrolipoylprotein + 5,10-Methylenetetrahydrofolate + Ammonia (R04125, EC 2.1.2.10). Catalysed by glycine cleavage system T protein (aminomethyltransferase): gcvT (BM1374165_01331).
(3) Dihydrolipoylprotein <=> Lipoylprotein. Dihydrolipoylprotein + NAD+ <=> Lipoylprotein + NADH + H+ (R03815, EC 1.8.1.4). Catalysed by dihydrolipoyl dehydrogenase: pdhD1, pdhD2.
(4) From the substrate of step 2: Glycine + Tetrahydrofolate <=> Ammonia + 5,10-Methylenetetrahydrofolate. Glycine + Tetrahydrofolate + NAD+ <=> 5,10-Methylenetetrahydrofolate + Ammonia + CO2 + NADH + H+ (R01221, EC 1.4.1.27). Catalysed by glycine cleavage system P protein (glycine dehydrogenase): gcvP; dihydrolipoyl dehydrogenase: pdhD1, pdhD2; glycine cleavage system T protein (aminomethyltransferase): gcvT; glycine cleavage system H protein: gcvH (BM1374165_01330).

Fatty acid biosynthesis, initiation (module M00082, complete in this genome)
(1) Acetyl-CoA <=> Malonyl-CoA. ATP + Acetyl-CoA + HCO3- <=> ADP + Orthophosphate + Malonyl-CoA (R00742, EC 6.4.1.2). Catalysed by acetyl-CoA carboxylase, biotin carboxylase subunit: accC (BM1374165_00885); acetyl-CoA carboxylase carboxyl transferase subunit alpha: accA (BM1374165_01689); acetyl-CoA carboxylase carboxyl transferase subunit beta: accD (BM1374165_00038); acetyl-CoA carboxylase biotin carboxyl carrier protein: accB (BM1374165_00886).
(2) Malonyl-CoA <=> Malonyl-[acyl-carrier protein]. Malonyl-CoA + Acyl-carrier protein <=> CoA + Malonyl-[acyl-carrier protein] (R01626, EC 2.3.1.39). Catalysed by [acyl-carrier-protein] S-malonyltransferase: fabD (BM1374165_00515).
(3) From the substrate of step 1: Acetyl-CoA <=> Acetyl-[acyl-carrier protein]. Reaction R01624. No gene is listed for this step.
(4) Acetyl-[acyl-carrier protein] + Malonyl-[acyl-carrier protein] <=> Acetoacetyl-[acp]. Reaction R04355 (fabB, fabF1, fabF3_1, fabF2_1, fabF3_2, fabF2_2), as in step 1 of module M00083.
* Alternative to steps 3-4: Acetyl-CoA + Malonyl-[acyl-carrier protein] <=> Acetoacetyl-[acp]. Acetyl-CoA + Malonyl-[acyl-carrier protein] <=> Acetoacetyl-[acp] + CoA + CO2 (R10707, EC 2.3.1.180). Catalysed by 3-oxoacyl-[acyl-carrier-protein] synthase III: fabH_1 (BM1374165_00731), fabH_2 (BM1374165_00832).

Lipoic acid biosynthesis, plants and bacteria, octanoyl-ACP => dihydrolipoyl-E2/H (module M00881, complete in this genome)
(1) Octanoyl-[acp] <=> [Lipoyl-carrier protein E2]-N6-octanoyl-L-lysine. Octanoyl-[acp] + Lipoyl-carrier protein E2 <=> [Lipoyl-carrier protein E2]-N6-octanoyl-L-lysine + Acyl-carrier protein (R12427, EC 2.3.1.181). Catalysed by lipoyl(octanoyl) transferase: lipB_1 (BM1374165_00752), lipB_2 (BM1374165_00852), lipB_3 (BM1374165_00869).
(2) [Lipoyl-carrier protein E2]-N6-octanoyl-L-lysine <=> Enzyme N6-(dihydrolipoyl)lysine. [Lipoyl-carrier protein E2]-N6-octanoyl-L-lysine + [Fe-S] cluster scaffold protein carrying a [4Fe-4S]2+ cluster + 2 S-Adenosyl-L-methionine + 2 Reduced [2Fe-2S] ferredoxin + 8 H+ <=> Enzyme N6-(dihydrolipoyl)lysine + [Fe-S] cluster scaffold protein + 2 Hydrogen sulfide + 4 Fe2+ + 2 L-Methionine + 2 5'-Deoxyadenosine + 2 Oxidized [2Fe-2S] ferredoxin (R12423, EC 2.8.1.8). Catalysed by lipoyl synthase: lipA (BM1374165_00565).
(3) From the substrate of step 1: Octanoyl-[acp] <=> [Glycine cleavage system H]-N6-octanoyl-L-lysine. Octanoyl-[acp] + Glycine cleavage system H <=> [Glycine cleavage system H]-N6-octanoyl-L-lysine + Acyl-carrier protein (R12428, EC 2.3.1.181). Catalysed by lipoyl(octanoyl) transferase: lipB_1, lipB_2, lipB_3.
(4) [Glycine cleavage system H]-N6-octanoyl-L-lysine <=> Dihydrolipoylprotein. [Glycine cleavage system H]-N6-octanoyl-L-lysine + [Fe-S] cluster scaffold protein carrying a [4Fe-4S]2+ cluster + 2 S-Adenosyl-L-methionine + 2 Reduced [2Fe-2S] ferredoxin + 8 H+ <=> Dihydrolipoylprotein + [Fe-S] cluster scaffold protein + 2 Hydrogen sulfide + 4 Fe2+ + 2 L-Methionine + 2 5'-Deoxyadenosine + 2 Oxidized [2Fe-2S] ferredoxin (R12424, EC 2.8.1.8). Catalysed by lipoyl synthase: lipA.

Proline biosynthesis, glutamate => proline (module M00015, complete in this genome)
(1) L-Glutamate <=> L-Glutamyl 5-phosphate. ATP + L-Glutamate <=> ADP + L-Glutamyl 5-phosphate (R00239, EC 2.7.2.11). Catalysed by glutamate 5-kinase: proB (BM1374165_00166).
(2) L-Glutamyl 5-phosphate <=> L-Glutamate 5-semialdehyde. L-Glutamate 5-semialdehyde + Orthophosphate + NADP+ <=> L-Glutamyl 5-phosphate + NADPH + H+ (R03313, EC 1.2.1.41). Catalysed by glutamate-5-semialdehyde dehydrogenase: proA (BM1374165_00167).
(3) L-Glutamate 5-semialdehyde <=> (S)-1-Pyrroline-5-carboxylate. L-Glutamate 5-semialdehyde <=> (S)-1-Pyrroline-5-carboxylate + H2O (R03314). Non-enzymatic.
(4) (S)-1-Pyrroline-5-carboxylate <=> L-Proline. L-Proline + NADP+ <=> (S)-1-Pyrroline-5-carboxylate + NADPH + H+ (R01251, EC 1.5.1.2). Catalysed by pyrroline-5-carboxylate reductase: proC (BM1374165_01275).

Phosphatidylethanolamine (PE) biosynthesis, PA => PS => PE (module M00093, complete in this genome)
(1) Phosphatidate <=> CDP-diacylglycerol. CTP + Phosphatidate <=> Diphosphate + CDP-diacylglycerol (R01799, EC 2.7.7.41). Catalysed by phosphatidate cytidylyltransferase: cdsA1 (BM1374165_00614).
(2) CDP-diacylglycerol <=> Phosphatidylserine. CDP-diacylglycerol + L-Serine <=> CMP + Phosphatidylserine (R01800, EC 2.7.8.8). Catalysed by CDP-diacylglycerol---serine O-phosphatidyltransferase: pssA (BM1374165_00504).
(3) Phosphatidylserine <=> Phosphatidylethanolamine. Phosphatidylserine <=> Phosphatidylethanolamine + CO2 (R02055, EC 4.1.1.65). Catalysed by phosphatidylserine decarboxylase: psdA (BM1374165_00503).

Glutathione biosynthesis, glutamate => glutathione (module M00118, complete in this genome)
(1) L-Glutamate <=> gamma-L-Glutamyl-L-cysteine. ATP + L-Glutamate + L-Cysteine <=> ADP + Orthophosphate + gamma-L-Glutamyl-L-cysteine (R00894, EC 6.3.2.2). Catalysed by glutamate---cysteine ligase: gshA (BM1374165_00376).
(2) gamma-L-Glutamyl-L-cysteine <=> Glutathione. ATP + gamma-L-Glutamyl-L-cysteine + Glycine <=> ADP + Orthophosphate + Glutathione (R00497, EC 6.3.2.3). Catalysed by glutathione synthase: gshB (BM1374165_00250).

CAM (Crassulacean acid metabolism), light (module M00169, complete in this genome)
(1) (S)-Malate <=> Pyruvate + CO2. (S)-Malate + NADP+ <=> Pyruvate + CO2 + NADPH + H+ (R00216, EC 1.1.1.40). Catalysed by malate dehydrogenase (oxaloacetate-decarboxylating)(NADP+): maeB1 (BM1374165_00103), maeB2_1 (BM1374165_00715), maeB2_2 (BM1374165_00816).
(2) Pyruvate <=> Phosphoenolpyruvate. ATP + Pyruvate + Orthophosphate <=> AMP + Phosphoenolpyruvate + Diphosphate (R00206, EC 2.7.9.1). Catalysed by pyruvate, orthophosphate dikinase: ppdK (BM1374165_00436).

Reductive pentose phosphate cycle (Calvin cycle) (module M00165, partly present)
(1) CO2 + D-Ribulose 1,5-bisphosphate <=> 3-Phospho-D-glycerate. Reaction R00024. No gene is listed for this step.
(2) 3-Phospho-D-glycerate <=> 3-Phospho-D-glyceroyl phosphate. Reaction R01512 (pgk), as in step 3 of module M00002.
(3) 3-Phospho-D-glyceroyl phosphate <=> D-Glyceraldehyde 3-phosphate. Reaction R01061 (gap), as in step 2 of module M00002.
(4) D-Glyceraldehyde 3-phosphate <=> Glycerone phosphate. Reaction R01015 (tpiA), as in step 1 of module M00002.
(5) D-Glyceraldehyde 3-phosphate + Glycerone phosphate <=> D-Fructose 1,6-bisphosphate. D-Fructose 1,6-bisphosphate <=> Glycerone phosphate + D-Glyceraldehyde 3-phosphate (R01068, EC 4.1.2.13). Catalysed by fructose-bisphosphate aldolase, class I: fbaB_2 (BM1374165_01554).
(6) D-Fructose 1,6-bisphosphate <=> D-Fructose 6-phosphate. D-Fructose 1,6-bisphosphate + H2O <=> D-Fructose 6-phosphate + Orthophosphate (R00762, EC 3.1.3.11). Catalysed by fructose-1,6-bisphosphatase II / sedoheptulose-1,7-bisphosphatase: glpX (BM1374165_01048).
(7) D-Fructose 6-phosphate + D-Glyceraldehyde 3-phosphate <=> D-Erythrose 4-phosphate + D-Xylulose 5-phosphate. Reaction R01067 (tktA), as in step 1 of module M00007.
(8) D-Erythrose 4-phosphate + Glycerone phosphate <=> Sedoheptulose 1,7-bisphosphate. Sedoheptulose 1,7-bisphosphate <=> Glycerone phosphate + D-Erythrose 4-phosphate (R01829, EC 4.1.2.13). Catalysed by fructose-bisphosphate aldolase, class I: fbaB_2.
(9) From the product of step 7: D-Erythrose 4-phosphate + D-Fructose 6-phosphate <=> Sedoheptulose 7-phosphate + D-Glyceraldehyde 3-phosphate. Reaction R08575 (talC), as in step 2 of module M00007.
(10) From the product of step 8: Sedoheptulose 1,7-bisphosphate <=> Sedoheptulose 7-phosphate. Sedoheptulose 1,7-bisphosphate + H2O <=> Sedoheptulose 7-phosphate + Orthophosphate (R01845, EC 3.1.3.11, 3.1.3.37). Catalysed by fructose-1,6-bisphosphatase II / sedoheptulose-1,7-bisphosphatase: glpX.
(11) Sedoheptulose 7-phosphate + D-Glyceraldehyde 3-phosphate <=> D-Ribose 5-phosphate + D-Xylulose 5-phosphate. Reaction R01641 (tktA), as in step 3 of module M00007.
(12) D-Ribose 5-phosphate <=> D-Ribulose 5-phosphate. Reaction R01056 (rpiA), as in step 5 of module M00007.
(13) From the product of step 11: D-Xylulose 5-phosphate <=> D-Ribulose 5-phosphate. Reaction R01529 (rpe), as in step 4 of module M00007.
(14) D-Ribulose 5-phosphate <=> D-Ribulose 1,5-bisphosphate. Reaction R01523. No gene is listed for this step.

Valine/isoleucine biosynthesis, pyruvate => valine / 2-oxobutanoate => isoleucine (module M00019, partly present)
(1) Pyruvate <=> (S)-2-Acetolactate. (S)-2-Acetolactate + CO2 <=> 2 Pyruvate (R00226, EC 2.2.1.6). Catalysed by acetolactate synthase I/II/III large subunit: ilvB (BM1374165_01133).
(2) (S)-2-Acetolactate <=> 3-Hydroxy-3-methyl-2-oxobutanoic acid (R05071, EC 1.1.1.86). Catalysed by ketol-acid reductoisomerase: ilvC (BM1374165_01130).
(3) 3-Hydroxy-3-methyl-2-oxobutanoic acid => (R)-2,3-Dihydroxy-3-methylbutanoate. (R)-2,3-Dihydroxy-3-methylbutanoate + NADP+ <=> 3-Hydroxy-3-methyl-2-oxobutanoic acid + NADPH + H+ (R04440, EC 1.1.1.86). Catalysed by ketol-acid reductoisomerase: ilvC.
* Alternative to steps 2-3: (S)-2-Acetolactate => (R)-2,3-Dihydroxy-3-methylbutanoate. (R)-2,3-Dihydroxy-3-methylbutanoate + NADP+ <=> (S)-2-Acetolactate + NADPH + H+ (R04439, EC 1.1.1.86). Catalysed by ketol-acid reductoisomerase: ilvC.
(4) (R)-2,3-Dihydroxy-3-methylbutanoate <=> 3-Methyl-2-oxobutanoic acid. (R)-2,3-Dihydroxy-3-methylbutanoate <=> 3-Methyl-2-oxobutanoic acid + H2O (R04441, EC 4.2.1.9). Catalysed by dihydroxy-acid dehydratase: ilvD (BM1374165_00100).
(5) 3-Methyl-2-oxobutanoic acid <=> L-Valine. L-Valine + 2-Oxoglutarate <=> 3-Methyl-2-oxobutanoic acid + L-Glutamate (R01214, EC 2.6.1.42). Catalysed by branched-chain amino acid aminotransferase: ilvE (BM1374165_01047).
(6) New starting compound: 2-Oxobutanoate <=> (S)-2-Aceto-2-hydroxybutanoate. Pyruvate + 2-Oxobutanoate <=> (S)-2-Aceto-2-hydroxybutanoate + CO2 (R08648, EC 2.2.1.6). Catalysed by acetolactate synthase I/II/III large subunit: ilvB.
(7) (S)-2-Aceto-2-hydroxybutanoate <=> (R)-3-Hydroxy-3-methyl-2-oxopentanoate (R05069, EC 1.1.1.86). Catalysed by ketol-acid reductoisomerase: ilvC.
(8) (R)-3-Hydroxy-3-methyl-2-oxopentanoate => (R)-2,3-Dihydroxy-3-methylpentanoate. (R)-2,3-Dihydroxy-3-methylpentanoate + NADP+ <=> (R)-3-Hydroxy-3-methyl-2-oxopentanoate + NADPH + H+ (R05068, EC 1.1.1.86). Catalysed by ketol-acid reductoisomerase: ilvC.
(9) (R)-2,3-Dihydroxy-3-methylpentanoate <=> (S)-3-Methyl-2-oxopentanoic acid. (R)-2,3-Dihydroxy-3-methylpentanoate <=> (S)-3-Methyl-2-oxopentanoic acid + H2O (R05070, EC 4.2.1.9). Catalysed by dihydroxy-acid dehydratase: ilvD.
(10) (S)-3-Methyl-2-oxopentanoic acid <=> L-Isoleucine. L-Isoleucine + 2-Oxoglutarate <=> (S)-3-Methyl-2-oxopentanoic acid + L-Glutamate (R02199, EC 2.6.1.42). Catalysed by branched-chain amino acid aminotransferase: ilvE.

Pentose phosphate pathway (Pentose phosphate cycle) (module M00004, partly present)
(1) beta-D-Glucose 6-phosphate <=> D-Glucono-1,5-lactone 6-phosphate. Reaction R02736 (zwf), as in step 1 of module M00008. Alternatively: beta-D-Glucose 6-phosphate + NAD+ <=> D-Glucono-1,5-lactone 6-phosphate + NADH + H+ (R10907, EC 1.1.1.363). Catalysed by glucose-6-phosphate 1-dehydrogenase: zwf.
(2) D-Glucono-1,5-lactone 6-phosphate <=> 6-Phospho-D-gluconate. Reaction R02035 (pgl), as in step 2 of module M00008.
(3) 6-Phospho-D-gluconate <=> D-Ribulose 5-phosphate. Reaction R01528 or R10221. No gene is listed for this step.
(4) D-Ribulose 5-phosphate <=> D-Xylulose 5-phosphate. Reaction R01529 (rpe), as in step 4 of module M00007.
(5) From the product of step 3: D-Ribulose 5-phosphate <=> D-Ribose 5-phosphate. Reaction R01056 (rpiA), as in step 5 of module M00007.
(6) D-Ribose 5-phosphate + D-Xylulose 5-phosphate <=> Sedoheptulose 7-phosphate + D-Glyceraldehyde 3-phosphate. Reaction R01641 (tktA), as in step 3 of module M00007.
(7) Sedoheptulose 7-phosphate + D-Glyceraldehyde 3-phosphate <=> D-Erythrose 4-phosphate + D-Fructose 6-phosphate. Reaction R08575 (talC), as in step 2 of module M00007.
(8) D-Erythrose 4-phosphate + D-Xylulose 5-phosphate <=> D-Fructose 6-phosphate + D-Glyceraldehyde 3-phosphate. Reaction R01067 (tktA), as in step 1 of module M00007.
(9) D-Fructose 6-phosphate <=> alpha-D-Glucose 6-phosphate. alpha-D-Glucose 6-phosphate <=> D-Fructose 6-phosphate (R13199, EC 5.3.1.9). Catalysed by glucose-6-phosphate isomerase: pgi (BM1374165_00142).
(10) alpha-D-Glucose 6-phosphate <=> beta-D-Glucose 6-phosphate (R02739, EC 5.3.1.9). Catalysed by glucose-6-phosphate isomerase: pgi.

KDO2-lipid A biosynthesis, Raetz pathway, LpxL-LpxM type (module M00060, partly present)
(1) UDP-N-acetyl-alpha-D-glucosamine <=> UDP-3-O-(3-hydroxytetradecanoyl)-N-acetylglucosamine. (3R)-3-Hydroxytetradecanoyl-[acyl-carrier protein] + UDP-N-acetyl-alpha-D-glucosamine <=> Acyl-carrier protein + UDP-3-O-(3-hydroxytetradecanoyl)-N-acetylglucosamine (R04567, EC 2.3.1.129). Catalysed by UDP-N-acetylglucosamine acyltransferase: lpxA (BM1374165_00619).
(2) UDP-3-O-(3-hydroxytetradecanoyl)-N-acetylglucosamine <=> UDP-3-O-(3-hydroxytetradecanoyl)-D-glucosamine. UDP-3-O-(3-hydroxytetradecanoyl)-N-acetylglucosamine + H2O <=> UDP-3-O-(3-hydroxytetradecanoyl)-D-glucosamine + Acetate (R04587, EC 3.5.1.108). Catalysed by UDP-3-O-[3-hydroxymyristoyl] N-acetylglucosamine deacetylase: lpxC (BM1374165_01157).
(3) UDP-3-O-(3-hydroxytetradecanoyl)-D-glucosamine <=> UDP-2,3-bis(3-hydroxytetradecanoyl)glucosamine. UDP-3-O-(3-hydroxytetradecanoyl)-D-glucosamine + (3R)-3-Hydroxytetradecanoyl-[acyl-carrier protein] <=> UDP-2,3-bis(3-hydroxytetradecanoyl)glucosamine + Acyl-carrier protein (R04550, EC 2.3.1.191). Catalysed by UDP-3-O-[3-hydroxymyristoyl] glucosamine N-acyltransferase: lpxD (BM1374165_00617).
(4) UDP-2,3-bis(3-hydroxytetradecanoyl)glucosamine <=> Lipid X. UDP-2,3-bis(3-hydroxytetradecanoyl)glucosamine + H2O <=> UMP + Lipid X (R04549, EC 3.6.1.54). Catalysed by UDP-2,3-diacylglucosamine hydrolase: cdsA2 (BM1374165_00620).
(5) UDP-2,3-bis(3-hydroxytetradecanoyl)glucosamine + Lipid X <=> Lipid A disaccharide. UDP-2,3-bis(3-hydroxytetradecanoyl)glucosamine + Lipid X <=> UDP + Lipid A disaccharide (R04606, EC 2.4.1.182). Catalysed by lipid-A-disaccharide synthase: lpxB (BM1374165_00621).
(6) Lipid A disaccharide <=> 2,3,2'3'-Tetrakis(3-hydroxytetradecanoyl)-D-glucosaminyl-1,6-beta-D-glucosamine 1,4'-bisphosphate. ATP + Lipid A disaccharide <=> ADP + 2,3,2'3'-Tetrakis(3-hydroxytetradecanoyl)-D-glucosaminyl-1,6-beta-D-glucosamine 1,4'-bisphosphate (R04657, EC 2.7.1.130). Catalysed by tetraacyldisaccharide 4'-kinase: lpxK (BM1374165_00276).
(7) 2,3,2'3'-Tetrakis(3-hydroxytetradecanoyl)-D-glucosaminyl-1,6-beta-D-glucosamine 1,4'-bisphosphate <=> 3-Deoxy-D-manno-octulosonyl-lipid IV(A). 2,3,2'3'-Tetrakis(3-hydroxytetradecanoyl)-D-glucosaminyl-1,6-beta-D-glucosamine 1,4'-bisphosphate + CMP-3-deoxy-D-manno-octulosonate <=> 3-Deoxy-D-manno-octulosonyl-lipid IV(A) + CMP (R04658, EC 2.4.99.12). Catalysed by 3-deoxy-D-manno-octulosonic-acid transferase: kdtA (BM1374165_00275).
(8) 3-Deoxy-D-manno-octulosonyl-lipid IV(A) <=> KDO2-lipid IVA. 3-Deoxy-D-manno-octulosonyl-lipid IV(A) + CMP-3-deoxy-D-manno-octulosonate <=> KDO2-lipid IVA + CMP (R05074, EC 2.4.99.13). Catalysed by 3-deoxy-D-manno-octulosonic-acid transferase: kdtA.
(9) KDO2-lipid IVA <=> Lauroyl-KDO2-lipid IV(A). Dodecanoyl-[acyl-carrier protein] + KDO2-lipid IVA <=> Lauroyl-KDO2-lipid IV(A) + Acyl-carrier protein (R05146, EC 2.3.1.241). Catalysed by Kdo2-lipid IVA lauroyltransferase/acyltransferase: BM1374165_00710, BM1374165_00811.
(10) Lauroyl-KDO2-lipid IV(A) <=> KDO2-lipid A. Reaction R05075. No gene is listed for this step.

Riboflavin biosynthesis, plants and bacteria, GTP => riboflavin/FMN/FAD (module M00125, partly present)
(1) GTP <=> 2,5-Diamino-6-(5-phospho-D-ribosylamino)pyrimidin-4(3H)-one. GTP + 4 H2O <=> Formate + 2,5-Diamino-6-(5-phospho-D-ribosylamino)pyrimidin-4(3H)-one + 2 Orthophosphate (R00425, EC 3.5.4.25). Catalysed by 3,4-dihydroxy 2-butanone 4-phosphate synthase / GTP cyclohydrolase II: ribA (BM1374165_00412).
(2) 2,5-Diamino-6-(5-phospho-D-ribosylamino)pyrimidin-4(3H)-one <=> 5-Amino-6-(5'-phosphoribosylamino)uracil. 2,5-Diamino-6-(5-phospho-D-ribosylamino)pyrimidin-4(3H)-one + H2O <=> 5-Amino-6-(5'-phosphoribosylamino)uracil + Ammonia (R03459, EC 3.5.4.26). Catalysed by diaminohydroxyphosphoribosylaminopyrimidine deaminase / 5-amino-6-(5-phosphoribosylamino)uracil reductase: ribD_1 (BM1374165_00724), ribD_2 (BM1374165_00825).
(3) 5-Amino-6-(5'-phosphoribosylamino)uracil <=> 5-Amino-6-(5'-phospho-D-ribitylamino)uracil. 5-Amino-6-(5'-phospho-D-ribitylamino)uracil + NADP+ <=> 5-Amino-6-(5'-phosphoribosylamino)uracil + NADPH + H+ (R03458, EC 1.1.1.193). Catalysed by diaminohydroxyphosphoribosylaminopyrimidine deaminase / 5-amino-6-(5-phosphoribosylamino)uracil reductase: ribD_1, ribD_2.
(4) 5-Amino-6-(5'-phospho-D-ribitylamino)uracil <=> 5-Amino-6-(1-D-ribitylamino)uracil. Reaction R07280. No gene is listed for this step.
(5) New starting compound: D-Ribulose 5-phosphate <=> L-3,4-Dihydroxybutan-2-one 4-phosphate. D-Ribulose 5-phosphate <=> L-3,4-Dihydroxybutan-2-one 4-phosphate + Formate (R07281, EC 4.1.99.12). Catalysed by 3,4-dihydroxy 2-butanone 4-phosphate synthase / GTP cyclohydrolase II: ribA.
(6) 5-Amino-6-(1-D-ribitylamino)uracil + L-3,4-Dihydroxybutan-2-one 4-phosphate <=> 6,7-Dimethyl-8-(D-ribityl)lumazine. 5-Amino-6-(1-D-ribitylamino)uracil + L-3,4-Dihydroxybutan-2-one 4-phosphate <=> 6,7-Dimethyl-8-(D-ribityl)lumazine + 2 H2O + Orthophosphate (R04457, EC 2.5.1.78). Catalysed by 6,7-dimethyl-8-ribityllumazine synthase: ribH_1 (BM1374165_00726), ribH_2 (BM1374165_00827).
(7) 6,7-Dimethyl-8-(D-ribityl)lumazine <=> Riboflavin. 2 6,7-Dimethyl-8-(D-ribityl)lumazine <=> Riboflavin + 5-Amino-6-(1-D-ribitylamino)uracil (R00066, EC 2.5.1.9). Catalysed by riboflavin synthase: ribE_1 (BM1374165_00725), ribE_2 (BM1374165_00826).
(8) Riboflavin <=> FMN. ATP + Riboflavin <=> ADP + FMN (R00549, EC 2.7.1.26). Catalysed by riboflavin kinase / FMN adenylyltransferase: ribF (BM1374165_01380).
(9) FMN <=> FAD. ATP + FMN <=> Diphosphate + FAD (R00161, EC 2.7.7.2). Catalysed by riboflavin kinase / FMN adenylyltransferase: ribF.

Pimeloyl-ACP biosynthesis, BioC-BioH pathway, malonyl-ACP => pimeloyl-ACP (module M00572, partly present)
(1) Malonyl-[acyl-carrier protein] <=> Malonyl-[acp] methyl ester. Reaction R09543. No gene is listed for this step.
(2) Malonyl-[acp] methyl ester <=> 3-Ketoglutaryl-[acp] methyl ester. Malonyl-[acp] methyl ester + Malonyl-[acyl-carrier protein] <=> 3-Ketoglutaryl-[acp] methyl ester + CO2 + Acyl-carrier protein (R10115, EC 2.3.1.179, 2.3.1.41). Catalysed by 3-oxoacyl-[acyl-carrier-protein] synthase I: fabB; 3-oxoacyl-[acyl-carrier-protein] synthase II: fabF1, fabF3_1, fabF2_1, fabF3_2, fabF2_2.
(3) 3-Ketoglutaryl-[acp] methyl ester <=> 3-Hydroxyglutaryl-[acp] methyl ester. 3-Ketoglutaryl-[acp] methyl ester + NADPH + H+ <=> 3-Hydroxyglutaryl-[acp] methyl ester + NADP+ (R10116, EC 1.1.1.100). Catalysed by 3-oxoacyl-[acyl-carrier protein] reductase: fabG.
(4) 3-Hydroxyglutaryl-[acp] methyl ester <=> Enoylglutaryl-[acp] methyl ester. 3-Hydroxyglutaryl-[acp] methyl ester <=> Enoylglutaryl-[acp] methyl ester + H2O (R10117, EC 4.2.1.59). Catalysed by 3-hydroxyacyl-[acyl-carrier-protein] dehydratase: fabZ.
(5) Enoylglutaryl-[acp] methyl ester <=> Glutaryl-[acp] methyl ester. Enoylglutaryl-[acp] methyl ester + NADPH + H+ <=> Glutaryl-[acp] methyl ester + NADP+ (R10118, EC 1.3.1.10). Catalysed by enoyl-[acyl-carrier protein] reductase I: fabI1, fabI2.
(6) Glutaryl-[acp] methyl ester <=> 3-Ketopimeloyl-[acp] methyl ester. Glutaryl-[acp] methyl ester + Malonyl-[acyl-carrier protein] <=> 3-Ketopimeloyl-[acp] methyl ester + CO2 + Acyl-carrier protein (R10119, EC 2.3.1.179, 2.3.1.41). Catalysed by 3-oxoacyl-[acyl-carrier-protein] synthase I: fabB; 3-oxoacyl-[acyl-carrier-protein] synthase II: fabF1, fabF3_1, fabF2_1, fabF3_2, fabF2_2.
(7) 3-Ketopimeloyl-[acp] methyl ester <=> 3-Hydroxypimeloyl-[acp] methyl ester. 3-Ketopimeloyl-[acp] methyl ester + NADPH + H+ <=> 3-Hydroxypimeloyl-[acp] methyl ester + NADP+ (R10120, EC 1.1.1.100). Catalysed by 3-oxoacyl-[acyl-carrier protein] reductase: fabG.
(8) 3-Hydroxypimeloyl-[acp] methyl ester <=> Enoylpimeloyl-[acp] methyl ester. 3-Hydroxypimeloyl-[acp] methyl ester <=> Enoylpimeloyl-[acp] methyl ester + H2O (R10121, EC 4.2.1.59). Catalysed by 3-hydroxyacyl-[acyl-carrier-protein] dehydratase: fabZ.
(9) Enoylpimeloyl-[acp] methyl ester <=> Pimeloyl-[acyl-carrier protein] methyl ester. Enoylpimeloyl-[acp] methyl ester + NADPH + H+ <=> Pimeloyl-[acyl-carrier protein] methyl ester + NADP+ (R10122, EC 1.3.1.10). Catalysed by enoyl-[acyl-carrier protein] reductase I: fabI1, fabI2.
(10) Pimeloyl-[acyl-carrier protein] methyl ester <=> Pimeloyl-[acyl-carrier protein]. Reaction R09725. No gene is listed for this step.

Tetrahydrofolate biosynthesis, GTP => THF (module M00126, partly present)
(1) GTP <=> Formamidopyrimidine nucleoside triphosphate. GTP + H2O <=> Formamidopyrimidine nucleoside triphosphate (R00428, EC 3.5.4.16). Catalysed by GTP cyclohydrolase IA: folE_1 (BM1374165_00737), folE_2 (BM1374165_00838).
(2) Formamidopyrimidine nucleoside triphosphate <=> 2,5-Diaminopyrimidine nucleoside triphosphate. Formamidopyrimidine nucleoside triphosphate + H2O <=> 2,5-Diaminopyrimidine nucleoside triphosphate + Formate (R05046, EC 3.5.4.16). Catalysed by GTP cyclohydrolase IA: folE_1, folE_2.
(3) 2,5-Diaminopyrimidine nucleoside triphosphate <=> 2,5-Diamino-6-(5'-triphosphoryl-3',4'-trihydroxy-2'-oxopentyl)-amino-4-oxopyrimidine (R05048, EC 3.5.4.16). Catalysed by GTP cyclohydrolase IA: folE_1, folE_2.
(4) 2,5-Diamino-6-(5'-triphosphoryl-3',4'-trihydroxy-2'-oxopentyl)-amino-4-oxopyrimidine <=> 7,8-Dihydroneopterin 3'-triphosphate. 7,8-Dihydroneopterin 3'-triphosphate + H2O <=> 2,5-Diamino-6-(5'-triphosphoryl-3',4'-trihydroxy-2'-oxopentyl)-amino-4-oxopyrimidine (R04639, EC 3.5.4.16). Catalysed by GTP cyclohydrolase IA: folE_1, folE_2.
(5) 7,8-Dihydroneopterin 3'-triphosphate <=> Dihydroneopterin phosphate. Reaction R04638. No gene is listed for this step.
(6) Dihydroneopterin phosphate <=> 7,8-Dihydroneopterin. Reaction R04621. No gene is listed for this step.
(7) 7,8-Dihydroneopterin <=> 6-(Hydroxymethyl)-7,8-dihydropterin. Reaction R03504. No gene is listed for this step.
(8) 6-(Hydroxymethyl)-7,8-dihydropterin <=> 6-Hydroxymethyl-7,8-dihydropterin diphosphate. Reaction R03503. No gene is listed for this step.
(9) From the product of step 7: 6-(Hydroxymethyl)-7,8-dihydropterin <=> Dihydropteroate. Reaction R03066. No gene is listed for this step.
(10) From the product of step 8: 6-Hydroxymethyl-7,8-dihydropterin diphosphate <=> Dihydropteroate. Reaction R03067. No gene is listed for this step.
(11) Dihydropteroate <=> Dihydrofolate. ATP + Dihydropteroate + L-Glutamate <=> ADP + Orthophosphate + Dihydrofolate (R02237, EC 6.3.2.12, 6.3.2.17). Catalysed by dihydrofolate synthase / folylpolyglutamate synthase: folC (BM1374165_00037).
(12) Dihydrofolate <=> Tetrahydrofolate. Tetrahydrofolate + NAD+ <=> Dihydrofolate + NADH + H+ (R00936, EC 1.5.1.3). Catalysed by dihydrofolate reductase: folA (BM1374165_01138). Alternatively: Tetrahydrofolate + NADP+ <=> Dihydrofolate + NADPH + H+ (R00939, EC 1.5.1.3). Catalysed by dihydrofolate reductase: folA.

C5 isoprenoid biosynthesis, non-mevalonate pathway (module M00096, partly present)
(1) D-Glyceraldehyde 3-phosphate + Pyruvate <=> 1-Deoxy-D-xylulose 5-phosphate. Pyruvate + D-Glyceraldehyde 3-phosphate <=> 1-Deoxy-D-xylulose 5-phosphate + CO2 (R05636, EC 2.2.1.7). Catalysed by 1-deoxy-D-xylulose-5-phosphate synthase: dxs (BM1374165_00414).
(2) 1-Deoxy-D-xylulose 5-phosphate <=> 2-C-Methyl-D-erythritol 4-phosphate. Reaction R05688. No gene is listed for this step.
(3) 2-C-Methyl-D-erythritol 4-phosphate <=> 4-(Cytidine 5'-diphospho)-2-C-methyl-D-erythritol. 2-C-Methyl-D-erythritol 4-phosphate + CTP <=> 4-(Cytidine 5'-diphospho)-2-C-methyl-D-erythritol + Diphosphate (R05633, EC 2.7.7.60). Catalysed by 2-C-methyl-D-erythritol 4-phosphate cytidylyltransferase / 2-C-methyl-D-erythritol 2,4-cyclodiphosphate synthase: ispDF (BM1374165_00568).
(4) 4-(Cytidine 5'-diphospho)-2-C-methyl-D-erythritol <=> 2-Phospho-4-(cytidine 5'-diphospho)-2-C-methyl-D-erythritol. 4-(Cytidine 5'-diphospho)-2-C-methyl-D-erythritol + ATP <=> 2-Phospho-4-(cytidine 5'-diphospho)-2-C-methyl-D-erythritol + ADP (R05634, EC 2.7.1.148). Catalysed by 4-diphosphocytidyl-2-C-methyl-D-erythritol kinase: ispE (BM1374165_00400).
(5) 2-Phospho-4-(cytidine 5'-diphospho)-2-C-methyl-D-erythritol <=> 2-C-Methyl-D-erythritol 2,4-cyclodiphosphate. 2-Phospho-4-(cytidine 5'-diphospho)-2-C-methyl-D-erythritol <=> 2-C-Methyl-D-erythritol 2,4-cyclodiphosphate + CMP (R05637, EC 4.6.1.12). Catalysed by 2-C-methyl-D-erythritol 4-phosphate cytidylyltransferase / 2-C-methyl-D-erythritol 2,4-cyclodiphosphate synthase: ispDF.
